Listeria_monocytogenes_Finland_1988 (opencobra/cobratoolbox): Purine catabolism
Organism: Listeria monocytogenes
8 reactions and 7 genes.

1. 5aizc decarboxylase
   5-amino-1-(5-phospho-D-ribosyl)imidazole-4-carboxylate + proton → 5-amino-1-(5-phospho-D-ribosyl)imidazole + carbon dioxide  (cytosol)
   Genes: 393127.9.peg.1789 or 393127.9.peg.1790

2. 5-Nucleotidase (IMP), EC 3.1.3.5, 3.1.3.99
   Water + IMP → Inosine + hydrogenphosphate  (cytosol)
   Genes: 393127.9.peg.142

3. Purine-Nucleoside Phosphorylase (Inosine), EC 2.4.2.1, 2.4.2.15
   Inosine + hydrogenphosphate ⇌ Hypoxanthine + alpha-D-Ribose 1-phosphate  (cytosol)
   Genes: 393127.9.peg.1971 or 393127.9.peg.1874

4. Purine-Nucleoside Phosphorylase (Deoxyinosine), EC 2.4.2.1, 2.4.2.4
   Deoxyinosine + hydrogenphosphate ⇌ 2-Deoxy-D-ribose 1-phosphate + Hypoxanthine  (cytosol)
   Genes: 393127.9.peg.1971 or 393127.9.peg.1874

5. Purine-Nucleoside Phosphorylase (Deoxyadenosine), EC 2.4.2.1
   2-deoxyadenosine + hydrogenphosphate ⇌ 2-Deoxy-D-ribose 1-phosphate + Adenine  (cytosol)
   Genes: 393127.9.peg.1971 or 393127.9.peg.1874

6. Purine-Nucleoside Phosphorylase (Deoxyguanosine), EC 2.4.2.1, 2.4.2.4
   Deoxyguanosine + hydrogenphosphate ⇌ 2-Deoxy-D-ribose 1-phosphate + Guanine  (cytosol)
   Genes: 393127.9.peg.1971 or 393127.9.peg.1874

7. Purine-Nucleoside Phosphorylase (Guanosine), EC 2.4.2.1, 2.4.2.15
   Guanosine + hydrogenphosphate ⇌ Guanine + alpha-D-Ribose 1-phosphate  (cytosol)
   Genes: 393127.9.peg.1971 or 393127.9.peg.1874

8. xanthine phosphoribosyltransferase, EC 2.4.2.22, 2.4.2.8
   5-Phospho-alpha-D-ribose 1-diphosphate + Xanthine → Diphosphate + Xanthosine 5-phosphate  (cytosol)
   Genes: 393127.9.peg.230 or 393127.9.peg.1902